One subsystem of NAcetModel (HelgeMonsson/MasterThesis), a genome-scale metabolic model of Escherichia coli str. K-12 substr. MG1655: 9 reactions and 10 genes.
The model file names no subsystems; reactions are grouped by the subsystem or pathway that their identifiers have in BiGG, VMH, KEGG or MetaCyc, so a group may be only a fragment of its pathway.

reaction | equation | compartment | EC | gene rule | PMID
Glycolaldehyde dehydrogenase | Glycolaldehyde + H2O + NAD+ -> Glycolate + 2 H+ + NADH | cytosol | 1.2.1.21 | aldA [b1415] | -
Aminomethyltransferase | 5-Formyltetrahydrofolate + H+ -> H2O + 5,10-Methenyltetrahydrofolate | cytosol | 2.1.2.10 | fau [b2912] | -
Methenyltetrahydrofolate cyclohydrolase | H2O + 5,10-Methenyltetrahydrofolate <-> 10-Formyltetrahydrofolate + H+ | cytosol | 1.5.1.15, 3.5.4.9 | folD [b0529] | -
Formyltetrahydrofolate deformylase | 10-Formyltetrahydrofolate + H2O -> Formate + H+ + 5,6,7,8-Tetrahydrofolate | cytosol | 3.5.1.10 | purU [b1232] | -
Formate-tetrahydrofolate ligase | ATP + Formate + 5,6,7,8-Tetrahydrofolate -> 10-Formyltetrahydrofolate + ADP + Phosphate | cytosol | 6.3.4.3 | - | -
Glycine Cleavage System | Glycine + NAD+ + 5,6,7,8-Tetrahydrofolate -> CO2 + 5,10-Methylenetetrahydrofolate + NADH + Ammonium | cytosol | 1.4.4.2, 1.8.1.4, 2.1.2.10 | gcvH [b2904] and gcvP [b2903] and lpd [b0116] and gcvT [b2905] | -
Methylenetetrahydrofolate dehydrogenase (NADP) | 5,10-Methylenetetrahydrofolate + NADP+ <-> 5,10-Methenyltetrahydrofolate + NADPH | cytosol | 1.5.1.5 | folD [b0529] | -
Tetrahydrofolate aminomethyltransferase | H2O + 5,10-Methenyltetrahydrofolate -> 5-Formyltetrahydrofolate + H+ | cytosol | 2.1.2.10 | glyA [b2551] | -
5,10-methylenetetrahydrofolate reductase (NADH) | 2 H+ + 5,10-Methylenetetrahydrofolate + NADH -> 5-Methyltetrahydrofolate + NAD+ | cytosol | 1.5.1.20 | metF [b3941] | -

Subsystem: Folate Metabolism